AGORA2 Bacillus cereus 03BB102: Exchange/demand reaction
Organism: Bacillus cereus 03BB102
218 reactions and 136 genes.

1. Demand for ATP, Cytosolic
   ATP + Water → ADP + proton + hydrogenphosphate  (cytosol)

2. DNA replication
   → DNA replication  (cytosol)
   Genes: (AS54_RS10395 or AS54_RS24085) and AS54_RS24215 and (AS54_RS22690 or WP_000528216.1 or WP_000640869.1 or AS54_RS00250) and (WP_000982029.1 or AS54_RS01085 or AS54_RS12200 or WP_000981967.1) and (AS54_RS01190 or WP_001282853.1) and AS54_RS03000 and AS54_RS20525 and AS54_RS20420 and (AS54_RS19790 or AS54_RS13140 or AS54_RS08835) and AS54_RS19175 and AS54_RS19170 and (AS54_RS21500 or WP_000376225.1) and AS54_RS22845 and (WP_000428023.1 or AS54_RS14910 or AS54_RS01165) and (AS54_RS21510 or WP_001199758.1) and AS54_RS02995 and (AS54_RS01185 or WP_000435988.1) and unknown gene and (AS54_RS14695 or AS54_RS01170) and AS54_RS01285 and unknown gene and (AS54_RS20345 or WP_001286969.1) and AS54_RS01350

3. Protein biosynthesis
   → Protein biosynthesis  (cytosol)
   Genes: AS54_RS01775 and AS54_RS01960 and AS54_RS01870 and AS54_RS01825 and AS54_RS23450 and (AS54_RS23235 or AS54_RS12275) and AS54_RS20470 and AS54_RS23980 and AS54_RS01835 and AS54_RS01850 and AS54_RS01715 and AS54_RS20205 and AS54_RS01520 and AS54_RS01385 and (AS54_RS24075 or AS54_RS13190) and AS54_RS01855 and (AS54_RS17315 or WP_000598790.1 or AS54_RS20515) and AS54_RS01860 and AS54_RS01910 and (AS54_RS01750 or AS54_RS22940 or AS54_RS22555) and AS54_RS01875 and AS54_RS03075 and AS54_RS01905 and AS54_RS24485 and AS54_RS01770 and AS54_RS01920 and AS54_RS23240 and AS54_RS24065 and AS54_RS23160 and AS54_RS01865 and AS54_RS01080 and AS54_RS20380 and AS54_RS01830 and AS54_RS03070 and AS54_RS01950 and (AS54_RS20665 or AS54_RS12255) and AS54_RS01880 and AS54_RS23975 and AS54_RS01840 and unknown gene and (AS54_RS12235 or AS54_RS28115) and (AS54_RS26675 or AS54_RS24525) and AS54_RS01810 and unknown gene and AS54_RS01955 and AS54_RS01925 and AS54_RS23515 and AS54_RS01590 and AS54_RS01160 and AS54_RS01895 and AS54_RS24945 and AS54_RS01805 and AS54_RS01915 and AS54_RS01780 and AS54_RS23440 and AS54_RS01845 and AS54_RS23985 and (AS54_RS07155 or AS54_RS17990) and AS54_RS20400 and AS54_RS01065 and AS54_RS01995 and AS54_RS01885 and AS54_RS01900 and AS54_RS01245 and AS54_RS01890 and AS54_RS27955 and AS54_RS20805 and AS54_RS01725 and AS54_RS22775 and AS54_RS20315 and unknown gene and AS54_RS03080 and AS54_RS02000 and AS54_RS01090 and AS54_RS22840 and AS54_RS01970 and AS54_RS24060

4. RNA transcription
   → RNA transcription  (cytosol)
   Genes: (AS54_RS22685 or WP_000764058.1) and unknown gene and (WP_000726626.1 or AS54_RS01155) and unknown gene and AS54_RS20385 and AS54_RS20425 and AS54_RS01795 and AS54_RS01965 and AS54_RS01030 and (AS54_RS01025 or AS54_RS12410) and AS54_RS20245 and AS54_RS01790 and AS54_RS08970

Boundary reactions, cytosol, leaves the system: 2-(Hydroxymethyl)phenol; 4-Hydroxy-benzyl alcohol; 5-deoxyribose; 5-Methylthio-D-ribose; S-Adenosyl-4-methylthio-2-oxobutanoate; Hydroquinone; Sodium; Biotin; 5-Deoxyadenosine; teichuronic acid (GlcA + GalNac, 45 repeating unit); [ThiS protein].

Boundary reactions, cytosol, both ways: 4,5-dihydroxy-2,3-pentanedione; Produced biomass; Peptidoglycan polymer (n-1 subunits); Sulfur; Thiocarboxy-[ThiS protein].

Boundary reactions, extracellular space, both ways: 2-Hydroxyphenylacetate; 2-Oxobutanoate; (3,4-dihydroxyphenyl)acetate; 3-Hydroxyphenylacetate; 4-Aminobutanoate; 5-Aminosalicylic Acid (Mesalamine); 5-Fluorouracil; 5-Methylthioadenosine; 7-Aminoclonazepam; chenodeoxycholate; L-cysteate(1-); Tyr-194 of apo-glycogenin protein (primer for glycogen synthesis); Acetate; N-Acetyl-5-Aminosalicylic Acid; Acetoacetate; Acetaldehyde; N-acetyl-D-glucosamine; N-Acetylisoniazid; (R)-Acetoin; Adenosine; Adenosylcobalamin; 2-Oxoglutarate; L-alanine; L-alanyl-L-aspartate; L-alanyl-L-glutamine; L-alanyl-L-glutamate; L-alanylglycine; L-alanyl-L-histidine; L-alanyl-L-leucine; L-alanyl-L-threonine; 7-Amino Nitrozepam; Arbutin; L-arginine; Arsenobetaine; L-asparagine; arsenite; arsenate; L-aspartate; (R)-3-hydroxybutyrate; R R 2 3 Butanediol; Biotin; Butyrate; butanesulfonate; benzoate; Benzamide; calcium(2+); Cadmium; cellobiose; L-cysteinylglycine; Chloramphenicol; Choline; Cholate; Citrate; Chloride; Carbon dioxide; Co2+; crotonobetaine; Cu2+; L-cysteine; Cytidine; Clonazepam; 2-deoxyadenosine; deoxycholic acid; Deoxycytidine; laurate; Dextrin; Gemcitabine; 2,2-Difluorodeoxyuridine; glycochenodeoxycholate; Deoxyguanosine; Deoxyinosine; 2-deoxy-D-ribose; Deoxyuridine; ethanesulfonate; Ethanol; 5-Fluorocytosine; Fe2+; Fe3+; Ferrichrome; Folate; Formate; D-Fructose; galactitol; D-Glucosamine; gamma-butyrobetaine; glycolaldehyde; glycocholate; D-glucose; D-gluconate; L-glutamine; L-glutamate; Glycine; Glycyl-L-asparagine; Glycyl-L-aspartate; glycine betaine; Glycerol; Glycerol 3-phosphate; Gly-Cys; Glycyl-L-glutamine; Glycyl-L-glutamate; glycogen, structure 2 (glycogenin-1,6-{7[1,4-Glc], 4[1,4-Glc]}); glycogen, structure 4 (glycogenin-1,6-{2[1,4-Glc], [1,4-Glc]}); glycogen, structure 5 (glycogenin-2[1,4-Glc]); Glycylleucine; Glycyl-L-methionine; Glycylphenylalanine; Glycylproline; Glycyl-L-tyrosine; proton; Water; Hydrogen sulfide; hexanesulfonate; Hg2+; L-histidine; Hypoxanthine; L-isoleucine; Inosine; Isethionic acid; Isoniazid; potassium; Kestose (2 fru, 1 glc inulin-type fructo-oligosaccharide); Kestopentaose (4 fru, 1 glc inulin-type fructo-oligosaccharide); Kestotetraose (3 fru, 1 glc inulin-type fructo-oligosaccharide); D-lactate; L-lactate; L-leucine; L-lysine; Maltose; Maltohexaose; maltotriose; D-Mannose; methanol; D-Methionine; L-methionine; L-methionyl-L-alanine; L-methionine-R-sulfoxide; L-Methionine Sulfoxide; magnesium; Mn2+; D-Mannitol; Molybdate; 3-(n-Morpholino)Propanesulfonic Acid; Menaquinone 7; Menaquinone 8; methanesulfonate; Sodium; Nicotinate; Nitrosochloramphenicol; Ammonium; NMN.

Boundary reactions, extracellular space, both ways: Nitrite; Nitrate; Nitrazepam, Benzalin, Neozepam; O2; octadecanoate (n-C18:0); Ornithine; Orotate; oxalate(2-); Lead; L-phenylalanine; Protoheme; hydrogenphosphate; Pimelate; (R)-Pantothenate; Diphosphate; L-proline; Putrescine; Pyruvate; R406; R788 (Fostamatinib); D-ribose; Riboflavin; Salicin; D-glucitol; L-serine; sulfate; Spermidine; starch, structure 1 (1,6-{7[1,4-Glc], 4[1,4-Glc]}); starch, structure 2 (1,6-{2[1,4-Glc], [1,4-Glc]}); Succinate; Sucrose; sulfoacetate; Taurine; taurocholate; taurochenodeoxycholate; Taurodeoxycholic acid; Thiamin; L-threonine; Thymidine; Trehalose; L-tryptophan; tetradecanoate (n-C14:0); L-tyrosine; uracil; Uridine; L-valine; Xanthine; Zinc.